Cardiolipin Biosynthesis CL(15:0/15:0/i-18:0/21:0) (SMP0635512)

Organism: Rattus norvegicus
Category: Metabolite Pathway / Metabolic
Propagated by homology from SMP0204608

Summary:
Cardiolipin (CL) is an important component of the inner mitochondrial membrane where it constitutes about 20% of the total lipid composition. It is essential for the optimal function of numerous enzymes that are involved in mitochondrial energy metabolism (Wikipedia). Cardiolipin biosynthesis occurs mainly in the mitochondria, but there also exists an alternative synthesis route for CDP-diacylglycerol that takes place in the endoplasmic reticulum. This second route may supplement this pathway. All membrane-localized enzymes are coloured dark green in the image. First, dihydroxyacetone phosphate (or glycerone phosphate) from glycolysis is used by the cytosolic enzyme glycerol-3-phosphate dehydrogenase [NAD(+)] to synthesize sn-glycerol 3-phosphate. Second, the mitochondrial outer membrane enzyme glycerol-3-phosphate acyltransferase esterifies an acyl-group to the sn-1 position of sn-glycerol 3-phosphate to form 1-acyl-sn-glycerol 3-phosphate (lysophosphatidic acid or LPA). Third, the enzyme 1-acyl-sn-glycerol-3-phosphate acyltransferase converts LPA into phosphatidic acid (PA or 1,2-diacyl-sn-glycerol 3-phosphate) by esterifying an acyl-group to the sn-2 position of the glycerol backbone. PA is then transferred to the inner mitochondrial membrane to continue cardiolipin synthesis. Fourth, magnesium-dependent phosphatidate cytidylyltransferase catalyzes the conversion of PA into CDP-diacylglycerol. Fifth, CDP-diacylglycerol--glycerol-3-phosphate 3-phosphatidyltransferase synthesizes phosphatidylglycerophosphate (PGP). Sixth, phosphatidylglycerophosphatase and protein-tyrosine phosphatase dephosphorylates PGP to form phosphatidylglycerol (PG). Last, cardiolipin synthase catalyzes the synthesis of cardiolipin by transferring a phosphatidyl group from a second CDP-diacylglycerol to PG. It requires a divalent metal cation cofactor.

References:
PMID 15057822, PMID 22673903, PMID 15489334, PMID 15632090